KBase model GCF_000817955.1: Inorganic Ion Transport and Metabolism
Organism: Geobacter pickeringii
9 reactions and 23 genes.
The model file names no subsystems; reactions are grouped by the subsystem or pathway that their identifiers have in BiGG, VMH, KEGG or MetaCyc, so a group may be only a fragment of its pathway.

- H2O [cytosol] + ATP [cytosol] + Cd2+ [cytosol] => ADP [cytosol] + Phosphate [cytosol] + H+ [cytosol] + Cd2+ [extracellular space]. Cadmium-translocating P-type ATPase (EC 3.6.3.3, 3.6.3.46, 3.A.3.-.-), encoded by GPICK_RS09790 and GPICK_RS11565.
- H2O [cytosol] + ATP [cytosol] + Fe2+ [extracellular space] => ADP [cytosol] + Phosphate [cytosol] + H+ [cytosol] + Fe2+ [cytosol]. iron (II) transport via ABC system, encoded by GPICK_RS04045 and GPICK_RS05685.
- H2O [cytosol] + ATP [cytosol] + Phosphate [extracellular space] <=> ADP [cytosol] + 2 Phosphate [cytosol] + H+ [cytosol]. phosphate-transporting ATPase (EC 3.6.3.27, 3.A.1.7.-, 7.3.2.1), encoded by GPICK_RS11180 and GPICK_RS14100 and GPICK_RS06895 and GPICK_RS11175 and GPICK_RS11190 and GPICK_RS11185 and GPICK_RS14105.
- H2O [cytosol] + ATP [cytosol] + Zn2+ [extracellular space] => ADP [cytosol] + Phosphate [cytosol] + Zn2+ [cytosol] + H+ [cytosol]. zinc transport via ABC system (EC 3.A.1.15.-, 7.2.2.s), encoded by GPICK_RS02730 and GPICK_RS02735 and GPICK_RS02740.
- H2O [cytosol] + ATP [cytosol] + K+ [extracellular space] => ADP [cytosol] + Phosphate [cytosol] + H+ [cytosol] + K+ [cytosol]. K(+)-importing ATPase (EC 3.6.3.10, 3.6.3.12, 7.2.2.d), encoded by GPICK_RS09560 or GPICK_RS09565 or GPICK_RS09555.
- H2O [cytosol] + ATP [cytosol] + Sulfate [extracellular space] => ADP [cytosol] + Phosphate [cytosol] + Sulfate [cytosol] + H+ [cytosol]. sulfate-transporting ATPase (EC 3.6.3.25), encoded by GPICK_RS00985 and GPICK_RS00990 and GPICK_RS06800 and GPICK_RS06810 and GPICK_RS06805 and GPICK_RS00995.
- H2O [cytosol] + ATP [cytosol] + fe3 [extracellular space] => ADP [cytosol] + Phosphate [cytosol] + H+ [cytosol] + fe3 [cytosol]. ATP phosphohydrolase (ferric-ion-transporting) (EC 3.6.3.30, 7.2.2.e), no gene assigned.
- H2O [cytosol] + ATP [cytosol] + Hg2+ [cytosol] => ADP [cytosol] + Phosphate [cytosol] + H+ [cytosol] + Hg2+ [extracellular space]. Mercury (Hg+2) ABC transporter, encoded by GPICK_RS09790 and GPICK_RS11565.
- H2O [cytosol] + ATP [cytosol] + H2S2O3 [extracellular space] => ADP [cytosol] + Phosphate [cytosol] + H+ [cytosol] + H2S2O3 [cytosol]. thiosulfate transport via ABC system (EC 3.6.3.25, 7.3.2.d), encoded by GPICK_RS00995 and GPICK_RS06810.

Genes: GPICK_RS09790, GPICK_RS11565, GPICK_RS04045, GPICK_RS05685, GPICK_RS11180, GPICK_RS14100, GPICK_RS06895, GPICK_RS11175, GPICK_RS11190, GPICK_RS11185, GPICK_RS14105, GPICK_RS02730, GPICK_RS02735, GPICK_RS02740, GPICK_RS09560, GPICK_RS09565, GPICK_RS09555, GPICK_RS00985, GPICK_RS00990, GPICK_RS06800, GPICK_RS06810, GPICK_RS06805, GPICK_RS00995